One subsystem of KBase model GCF_000265295.1, a genome-scale metabolic model of Sulfurospirillum barnesii SES-3: 16 reactions and 16 genes.
The model file names no subsystems; reactions are grouped by the subsystem or pathway that their identifiers have in BiGG, VMH, KEGG or MetaCyc, so a group may be only a fragment of its pathway.

reaction | equation | compartment | EC | gene rule | PMID
ATP:oxaloacetate carboxy-lyase (transphosphorylating;phosphoenolpyruvate-forming) | ATP + Oxaloacetate → ADP + CO2 + Phosphoenolpyruvate | cytosol | 4.1.1.49 | SULBA_RS03280 | -
ATP:pyruvate 2-O-phosphotransferase | ATP + Pyruvate ⇌ ADP + Phosphoenolpyruvate + H+ | cytosol | 2.7.1.40 | SULBA_RS02765 | -
2-phospho-D-glycerate hydro-lyase (phosphoenolpyruvate-forming) | 2-Phospho-D-glycerate ⇌ H2O + Phosphoenolpyruvate | cytosol | 4.2.1.11 | SULBA_RS12210 | -
D-Glyceraldehyde-3-phosphate:NAD+ oxidoreductase(phosphorylating) | NAD + Phosphate + Glyceraldehyde3-phosphate ⇌ NADH + H+ + 1,3-Bisphospho-D-glycerate | cytosol | 1.2.1.12, 1.2.1.59 | SULBA_RS02325 | -
ATP:3-phospho-D-glycerate 1-phosphotransferase | ATP + 3-Phosphoglycerate ⇌ ADP + 1,3-Bisphospho-D-glycerate | cytosol | 2.7.2.3 | SULBA_RS02330 | -
3-Phospho-D-glyceroyl phosphate phosphohydrolase | H2O + 1,3-Bisphospho-D-glycerate → Phosphate + H+ + 3-Phosphoglycerate | cytosol | 3.6.1.7 | SULBA_RS06020 | -
2-Phospho-D-glycerate 2,3-phosphomutase | 2-Phospho-D-glycerate ⇌ 3-Phosphoglycerate | cytosol | 5.4.2.1, 5.4.2.11, 5.4.2.12 | SULBA_RS09550 | -
Acetaldehyde:NAD+ oxidoreductase | H2O + NAD + Acetaldehyde → NADH + Acetate + 2 H+ | cytosol | 1.2.1.3, 1.2.1.5 | SULBA_RS01645 | -
Acetate:CoA ligase (AMP-forming) | ATP + CoA + Acetate ⇌ PPi + AMP + Acetyl-CoA + H+ | cytosol | 6.2.1.1 | SULBA_RS08110 | -
(S)-Lactate:NAD+ oxidoreductase | NAD + L-Lactate ⇌ NADH + Pyruvate + H+ | cytosol | 1.1.1.27 | SULBA_RS01745 | -
pyruvate:thiamin diphosphate acetaldehydetransferase (decarboxylating) | Pyruvate + TPP + H+ → CO2 + 2-Hydroxyethyl-ThPP | cytosol | 1.2.4.1, 2.2.1.6, 4.1.1.1 | SULBA_RS06470 and SULBA_RS06475 | -
D-glyceraldehyde-3-phosphate aldose-ketose-isomerase | Glyceraldehyde3-phosphate ⇌ Glycerone-phosphate | cytosol | 5.3.1.1 | SULBA_RS02335 | -
alpha-D-Glucose 1-phosphate 1,6-phosphomutase | Glucose-1-phosphate ⇌ D-glucose-6-phosphate | cytosol | 5.4.2.2, 5.4.2.5 | SULBA_RS09315 | -
alpha-D-Glucose 6-phosphate ketol-isomerase | D-glucose-6-phosphate ⇌ beta-D-Glucose 6-phosphate | cytosol | 5.1.3.15, 5.3.1.9 | SULBA_RS05655 | -
beta-D-Glucose 6-phosphate ketol-isomerase | beta-D-Glucose 6-phosphate ⇌ D-fructose-6-phosphate | cytosol | 5.3.1.9 | SULBA_RS05655 | -
D-glyceraldehyde 3-phosphate:NADP+ oxidoreductase | H2O + NADP + Glyceraldehyde3-phosphate → NADPH + 2 H+ + 3-Phosphoglycerate | cytosol | 1.2.1.9 | SULBA_RS05880 | -

Genes: SULBA_RS03280, SULBA_RS02765, SULBA_RS02325, SULBA_RS01645, SULBA_RS05655, SULBA_RS01745, SULBA_RS02335, SULBA_RS02330, SULBA_RS09550, SULBA_RS06020, SULBA_RS06470, SULBA_RS06475, SULBA_RS12210, SULBA_RS08110, SULBA_RS09315, SULBA_RS05880

Subsystem: Glycolysis / Gluconeogenesis